Collinsella_aerofaciens_MODEL (pavan-kumar-s/community_modelling): Cysteine and methionine metabolism
Organism: Collinsella aerofaciens
12 reactions and 18 genes.
The model file names no subsystems; reactions are grouped by the subsystem or pathway that their identifiers have in BiGG, VMH, KEGG or MetaCyc, so a group may be only a fragment of its pathway.

- Acetyl-CoA + L-Serine → CoA + O-Acetyl-L-serine in the cytosol. acetyl-CoA:L-serine O-acetyltransferase (EC 2.3.1.30), encoded by Collinsella_aerofaciens.CDS.817 and Collinsella_aerofaciens.CDS.1686.
- H2S + O-Acetyl-L-serine → Acetate + L-Cysteine in the cytosol. O3-acetyl-L-serine:hydrogen-sulfide 2-amino-2-carboxyethyltransferase (EC 2.5.1.47, 2.5.1.65), encoded by Collinsella_aerofaciens.CDS.474.
- 2-Oxoglutarate + L-Cysteine ⇌ L-Glutamate + Mercaptopyruvate in the cytosol. L-Cysteine:2-oxoglutarate aminotransferase (EC 2.6.1.1, 2.6.1.3), encoded by Collinsella_aerofaciens.CDS.62 and Collinsella_aerofaciens.CDS.1122 and Collinsella_aerofaciens.CDS.569 and Collinsella_aerofaciens.CDS.1079 and Collinsella_aerofaciens.CDS.290 and Collinsella_aerofaciens.CDS.1707 and Collinsella_aerofaciens.CDS.1274.
- L-Cysteine + O-Succinyl-L-homoserine ⇌ Succinate + H+ + (2R)-2-azaniumyl-4-{[(2R)-2-azaniumyl-2-carboxylatoethyl]sulfanyl}butanoate in the cytosol. O-Succinyl-L-homoserine succinate-lyase (adding cysteine) (EC 2.5.1.48, 4.2.99.9), encoded by Collinsella_aerofaciens.CDS.1022 and Collinsella_aerofaciens.CDS.1164.
- H2O + 5-Methylthioadenosine ⇌ Adenine + 5-Methylthio-D-ribose in the cytosol. Methylthioadenosine methylthioribohydrolase (EC 3.2.2.9, 3.2.2.16), encoded by Collinsella_aerofaciens.CDS.157.
- H2O + S-Adenosyl-homocysteine ⇌ Adenine + S-Ribosylhomocysteine in the cytosol. S-Adenosyl-L-homocysteine homocysteinylribohydrolase (EC 3.2.2.9), encoded by Collinsella_aerofaciens.CDS.157.
- H2S2O3 + O-Acetyl-L-homoserine + trdrd → Acetate + H+ + Sulfite + Homocysteine + trdox in the cytosol. O-acetyl-L-homoserine acetate-lyase (L-homocysteine forming), encoded by Collinsella_aerofaciens.CDS.1022 and Collinsella_aerofaciens.CDS.1164.
- Homocysteine + 5-Methyltetrahydrofolate ⇌ L-Methionine + Tetrahydrofolate in the cytosol. 5-Methyltetrahydrofolate:L-homocysteine S-methyltransferase (EC 2.1.1.13), encoded by (Collinsella_aerofaciens.CDS.1389 and Collinsella_aerofaciens.CDS.1612) or Collinsella_aerofaciens.CDS.1388.
- H2O + ATP + L-Methionine → Phosphate + PPi + S-Adenosyl-L-methionine + H+ in the cytosol. ATP:L-methionine S-adenosyltransferase (EC 2.5.1.6), encoded by Collinsella_aerofaciens.CDS.843.
- H2S + O-Acetyl-L-homoserine → Acetate + Homocysteine in the cytosol. O-acetyl-L-homoserine:hydrogen sulfide S-(3-amino-3-carboxypropyl)transferase (EC 4.2.99.10, 2.5.1.49), encoded by Collinsella_aerofaciens.CDS.1022 and Collinsella_aerofaciens.CDS.1164.
- Succinyl-CoA + L-Homoserine → CoA + O-Succinyl-L-homoserine in the cytosol. Succinyl-CoA:L-homoserine O-succinyltransferase (EC 2.3.1.46), encoded by Collinsella_aerofaciens.CDS.1833.
- H2S + O-Succinyl-L-homoserine → Succinate + Homocysteine in the cytosol. O4-succinyl-L-homoserine:hydrogen sulfide S-(3-amino-3-carboxypropyl)transferase (EC 2.5.1.-, 2.5.1.48), encoded by Collinsella_aerofaciens.CDS.1022 and Collinsella_aerofaciens.CDS.1164.

Genes: Collinsella_aerofaciens.CDS.817, Collinsella_aerofaciens.CDS.1686, Collinsella_aerofaciens.CDS.157, Collinsella_aerofaciens.CDS.474, Collinsella_aerofaciens.CDS.1022, Collinsella_aerofaciens.CDS.1164, Collinsella_aerofaciens.CDS.843, Collinsella_aerofaciens.CDS.62, Collinsella_aerofaciens.CDS.1122, Collinsella_aerofaciens.CDS.569, Collinsella_aerofaciens.CDS.1079, Collinsella_aerofaciens.CDS.290, Collinsella_aerofaciens.CDS.1707, Collinsella_aerofaciens.CDS.1274, Collinsella_aerofaciens.CDS.1389, Collinsella_aerofaciens.CDS.1612, Collinsella_aerofaciens.CDS.1388, Collinsella_aerofaciens.CDS.1833